# De Novo Triacylglycerol Biosynthesis TG(19:0/a-21:0/12:0) (SMP0108968, PW110011)

Organism: Bos taurus
Category: Metabolic
Propagated by homology from PW034350

## Summary
A triglyceride (TG, triacylglycerol, TAG, or triacylglyceride) is an ester derived from glycerol and three fatty acids. Triglycerides are the main constituents of body fat in humans and other animals, as well as vegetable fat. They are also present in the blood to enable the bidirectional transference of adipose fat and blood glucose from the liver, and are a major component of human skin oils (Wikipedia). De novo biosynthesis of triglycerides is also known as the phosphatidic acid pathway, and it is mainly associated with the liver and adipose tissue. All membrane-localized enzymes are coloured dark green in the image. First, dihydroxyacetone phosphate (or glycerone phosphate) from glycolysis is used by the cytosolic enzyme glycerol-3-phosphate dehydrogenase [NAD(+)] to synthesize sn-glycerol 3-phosphate. Second, the mitochondrial outer membrane enzyme glycerol-3-phosphate acyltransferase esterifies an acyl-group to the sn-1 position of sn-glycerol 3-phosphate to form 1-acyl-sn-glycerol 3-phosphate (lysophosphatidic acid or LPA). The next three steps are localized to the endoplasmic reticulum membrane. The enzyme 1-acyl-sn-glycerol-3-phosphate acyltransferase converts LPA into phosphatidic acid (1,2-diacyl-sn-glycerol 3-phosphate) by esterifying an acyl-group to the sn-2 position of the glycerol backbone. Next, magnesium-dependent phosphatidate phosphatase catalyzes the conversion of phosphatidic acid into diacylglycerol. Last, the enzyme diacylglycerol O-acyltransferase synthesizes triacylglycerol from diacylglycerol and a fatty acyl-CoA.

## Proteins
Glycerol-3-phosphate dehydrogenase [NAD(+)], cytoplasmic (GPD1, Q5EA88); Dihydroxyacetone phosphate acyltransferase (GNPAT, A4IF87); Lipin 1 (LPIN1, E1BPE8); Diacylglycerol O-acyltransferase 1 (DGAT1, Q8MK44); 1-acyl-sn-glycerol-3-phosphate acyltransferase alpha (AGPAT1, Q95JH2)

## Metabolites
Anteisoheneicosanoyl-CoA; Coenzyme A; DG(19:0/a-21:0/0:0); Dihydroxyacetone phosphate; Glycerol 3-phosphate; Hydrogen Ion; LPA(19:0/0:0); Lauroyl-CoA; NAD; NADH; Nonadecanoyl-CoA; PA(19:0/a-21:0); Phosphate; TG(19:0/a-21:0/12:0); Water

## Reactions and transport
1. NADH + Dihydroxyacetone phosphate + Hydrogen Ion => NAD + Glycerol 3-phosphate; catalysed by Glycerol-3-phosphate dehydrogenase [NAD(+)], cytoplasmic (GPD1)
2. Nonadecanoyl-CoA + Glycerol 3-phosphate => Coenzyme A + LPA(19:0/0:0); catalysed by Dihydroxyacetone phosphate acyltransferase (GNPAT)
3. Transport: LPA(19:0/0:0) [Mitochondrial Outer Membrane] => LPA(19:0/0:0) [Endoplasmic Reticulum Membrane]
4. Anteisoheneicosanoyl-CoA + LPA(19:0/0:0) => Coenzyme A + PA(19:0/a-21:0); catalysed by 1-acyl-sn-glycerol-3-phosphate acyltransferase alpha (AGPAT1)
5. Water + PA(19:0/a-21:0) => DG(19:0/a-21:0/0:0) + Phosphate; catalysed by Lipin 1 (LPIN1)
6. DG(19:0/a-21:0/0:0) + Lauroyl-CoA => Coenzyme A + TG(19:0/a-21:0/12:0); catalysed by Diacylglycerol O-acyltransferase 1 (DGAT1)

## Linked pathways
Glycolysis via Dihydroxyacetone phosphate

## References
PMID 8944226